# Degradation of aromatic compounds - Bacteroides parvus
KEGG pathway bhum01220
Organism: Bacteroides parvus (Prokaryotes > Bacteria > Bacteroidota > Bacteroides)
The steps and any description are KEGG's general ones. This genome's genes are matched to them by orthology.
Class: Pathway map

[Reactions]
  2-Carboxy-2,5-dihydro-5-oxofuran-2-acetate => 2-Oxo-2,3-dihydrofuran-5-acetate. 2-Carboxy-2,5-dihydro-5-oxofuran-2-acetate <=> 2-Oxo-2,3-dihydrofuran-5-acetate + CO2 (R03470, EC 4.1.1.44). Catalysed by 4-carboxymuconolactone decarboxylase: JXR92_011750.
